1290428.3 (emmamglass/PATHGENN): genome-scale metabolic model of Rickettsia prowazekii str. Breinl
File 1290428.3.sbml in the GitHub repository emmamglass/PATHGENN.

The model has 527 reactions, 667 metabolites and 269 genes. Metabolites by compartment: cytosol 638, extracellular 29.
The model file names no subsystems; reactions are grouped by the subsystem or pathway that their identifiers have in BiGG, VMH, KEGG or MetaCyc, so a group may be only a fragment of its pathway.

Subsystems (reactions, genes):
- Exchange and demand reactions: 62, 0
- Fatty acid biosynthesis: 38, 6
- Reactions with no subsystem: 35, 44
- Purine metabolism: 31, 25
- Transport: 24, 0
- Pyrimidine metabolism: 23, 19
- Metabolism of xenobiotics by cytochrome P450: 19, 1
- Porphyrin and chlorophyll metabolism: 16, 14
- Ubiquinone and other terpenoid-quinone biosynthesis: 16, 11
- Valine, leucine and isoleucine degradation: 13, 5
- Fatty acid elongation: 13, 3
- Citrate cycle (TCA cycle): 12, 16
- Glycine, serine and threonine metabolism: 11, 12
- Lipopolysaccharide biosynthesis: 10, 11
- Glycerophospholipid metabolism: 9, 7
- Alanine, aspartate and glutamate metabolism: 9, 8
- Folate biosynthesis: 8, 4
- Phenylalanine metabolism: 8, 7
- Lysine biosynthesis: 7, 10
- Cysteine and methionine metabolism: 7, 5
- Terpenoid backbone biosynthesis: 6, 5
- Peptidoglycan biosynthesis: 6, 7
- Glycolysis / Gluconeogenesis: 6, 7
- Biotin metabolism: 5, 4
- Amino sugar and nucleotide sugar metabolism: 5, 4
- Nitrogen metabolism: 5, 4
- Nicotinate and nicotinamide metabolism: 5, 6
- One carbon pool by folate: 5, 5
- Phenylalanine, tyrosine and tryptophan biosynthesis: 5, 3
- Selenocompound metabolism: 4, 10
- Vitamin B6 metabolism: 4, 3
- Glyoxylate and dicarboxylate metabolism: 4, 6
- Fructose and mannose metabolism: 4, 4
- Fatty Acid Degradation: 4, 2
- Pyruvate metabolism: 3, 4
- Phenylpropanoid biosynthesis: 3, 2
- Aminobenzoate degradation: 3, 4
- Thiamine metabolism: 3, 2
- Arginine and proline metabolism: 3, 4
- Benzoate degradation: 3, 3
- Starch and sucrose metabolism: 3, 2
- Biosynthesis of unsaturated fatty acids: 3, 2
- Pentose phosphate pathway: 3, 3
- Limonene and pinene degradation: 3, 2
- Glutathione metabolism: 3, 2
- Monoterpenoid biosynthesis: 3, 1
- Inositol phosphate metabolism: 2, 1
- Streptomycin biosynthesis: 2, 2
- D-Glutamine and D-glutamate metabolism: 2, 2
- Pantothenate and CoA biosynthesis: 2, 2
- Propanoate metabolism: 2, 2
- Taurine and hypotaurine metabolism: 2, 2
- Aminoacyl-tRNA biosynthesis: 2, 3
- Methane metabolism: 2, 2
- D-Alanine metabolism: 2, 3
- Tryptophan metabolism: 2, 4
- Chloroalkane and chloroalkene degradation: 2, 2
- Geraniol degradation: 2, 1
- Riboflavin metabolism: 2, 1
- Cyanoamino acid metabolism: 2, 1
- superpathway of cytosolic glycolysis (plants), pyruvate dehydrogenase and TCA cycle: 1, 5
- molybdenum cofactor biosynthesis: 1, 2
- pyruvate fermentation to acetate and lactate I: 1, 5
- C5-Branched dibasic acid metabolism: 1, 2
- Lipoic acid metabolism: 1, 2
- enterobacterial common antigen biosynthesis: 1, 1
- Tyrosine metabolism: 1, 1
- N-Glycan biosynthesis: 1, 1
- superpathway of (Kdo)2-lipid A biosynthesis: 1, 1
- Ether lipid metabolism: 1, 1
- Sphingolipid metabolism: 1, 1
- Steroid hormone biosynthesis: 1, 1
- cyanate degradation: 1, 1
- Butirosin and neomycin biosynthesis: 1, 1
- beta-Alanine metabolism: 1, 1
- Styrene degradation: 1, 2
- Kdo transfer to lipid IVA III (Chlamydia): 1, 2
- Galactose metabolism: 1, 1
- Synthesis and degradation of ketone bodies: 1, 1
- Sulfur metabolism: 1, 1
- Drug metabolism - cytochrome P450: 1, 1
- gallate degradation II: 1, 1
- C4 photosynthetic carbon assimilation cycle, NAD-ME type: 1, 0
- iron reduction and absorption: 1, 0

Biomass reaction Biomass Reaction: 0.4 Protein biosynthesis + 0.15 RNA transcription + 0.05 DNA replication + 0.05 Lipid + 0.2 Cofactor Pool + 20 H2O + 20 ATP => Biomass + 20 ADP + 20 Phosphate